aerobic respiration I (cytochrome c) in an organism or community that the file does not name
Subsystem of Core_model_1_0_0_alpha (Subasree514/Flux_Simulations), a genome-scale metabolic model of an organism or community that the file does not name. It holds 9 reactions.

1. NADH-DEHYDROG-A-RXN:NADH dehydrogenase (ubiquinone) (NADH_DEHYDROG_A_RXN_mc), EC 1.6.5.3
   5 H+ [mitochondrion] + UBIQUINONE [mitochondrion innermembrane interacting with inter membrane space] + NADH [mitochondrion] => 4 H+ [cytoplasm] + UBIQUINOL [mitochondrion innermembrane interacting with inter membrane space] + NAD [mitochondrion]

2. NADH-DEHYDROG-A-RXN:NADH dehydrogenase (ubiquinone) (NADH_DEHYDROG_A_RXN_mi), EC 1.6.5.3
   5 H+ [mitochondrion] + UBIQUINONE [mitochondrion innermembrane interacting with cristal space] + NADH [mitochondrion] => 4 H+ [mitochondrial intermembrane space] + UBIQUINOL [mitochondrion innermembrane interacting with cristal space] + NAD [mitochondrion]

3. RXN0-5330:NADH dehydrogenase (ubiquinone) (RXN0_5330_NAD_c), EC 1.6.5.-
   H+ [cytoplasm] + NADH [cytoplasm] + UBIQUINONE [mitochondrion innermembrane interacting with inter membrane space] => UBIQUINOL [mitochondrion innermembrane interacting with inter membrane space] + NAD [cytoplasm]

4. SUCCINATE-DEHYDROGENASE-UBIQUINONE-RXN:Succinate dehydrogenase (ubiquinone) (SUCCINATE_DEHYDROGENASE_UBIQUINONE_RXN_mc), EC 1.3.5.1
   Succinate [mitochondrion] + UBIQUINONE [mitochondrion innermembrane interacting with inter membrane space] => Fumarate [mitochondrion] + UBIQUINOL [mitochondrion innermembrane interacting with inter membrane space]

5. SUCCINATE-DEHYDROGENASE-UBIQUINONE-RXN:Succinate dehydrogenase (ubiquinone) (SUCCINATE_DEHYDROGENASE_UBIQUINONE_RXN_mi), EC 1.3.5.1
   UBIQUINONE [mitochondrion innermembrane interacting with cristal space] + Succinate [mitochondrion] => Fumarate [mitochondrion] + UBIQUINOL [mitochondrion innermembrane interacting with cristal space]

6. 1.10.2.2-RXN:Ubiquinol--cytochrome c reductase (1.10.2.2_RXN_mc)
   2 H+ [mitochondrion] + UBIQUINOL [mitochondrion innermembrane interacting with inter membrane space] + 2 Cytochromes C Oxidized [mitochondrion innermembrane interacting with inter membrane space] => 4 H+ [cytoplasm] + 2 Cytochromes C Reduced [mitochondrion innermembrane interacting with inter membrane space] + UBIQUINONE [mitochondrion innermembrane interacting with inter membrane space]

7. CYTOCHROME-C-OXIDASE-RXN:Cytochrome-c oxidase (CYTOCHROME_C_OXIDASE_RXN_mc), EC 1.9.3.1
   8 H+ [mitochondrion] + 4 Cytochromes C Reduced [mitochondrion innermembrane interacting with inter membrane space] + OXYGEN-MOLECULE [mitochondrion] => 2 H2O [mitochondrion] + 4 H+ [cytoplasm] + 4 Cytochromes C Oxidized [mitochondrion innermembrane interacting with inter membrane space]

8. 1.10.2.2-RXN:Ubiquinol--cytochrome c reductase (1.10.2.2_RXN_mi)
   2 H+ [mitochondrion] + 2 Cytochromes C Oxidized [mitochondrion innermembrane interacting with cristal space] + UBIQUINOL [mitochondrion innermembrane interacting with cristal space] => UBIQUINONE [mitochondrion innermembrane interacting with cristal space] + 4 H+ [mitochondrial intermembrane space] + 2 Cytochromes C Reduced [mitochondrion innermembrane interacting with cristal space]

9. CYTOCHROME-C-OXIDASE-RXN:Cytochrome-c oxidase (CYTOCHROME_C_OXIDASE_RXN_mi), EC 1.9.3.1
   8 H+ [mitochondrion] + OXYGEN-MOLECULE [mitochondrion] + 4 Cytochromes C Reduced [mitochondrion innermembrane interacting with cristal space] => 4 Cytochromes C Oxidized [mitochondrion innermembrane interacting with cristal space] + 4 H+ [mitochondrial intermembrane space] + 2 H2O [mitochondrion]